Hyphomicrobium-nitrativorans (paromita98/RECONSTRUCTION-OF-GENOME-SCALE-METABOLIC-MODEL): selenate reduction
Organism: Hyphomicrobium nitrativorans
3 reactions and 3 genes.

1. ATP:sulfate adenylyltransferase, EC 2.7.7.4
   ATP + Sulfate <-> PPi + APS  (cytosol)
   Genes: NC_022997_1_2727905_2728804 and NC_022997_1_2728936_2730165

2. AMP,sulfite:glutathione-disulfide oxidoreductase (adenosine-5'-phosphosulfate-forming), EC 1.8.4.9
   2 GSH + APS -> H+ + Oxidized glutathione + AMP + Sulfite  (cytosol)
   Genes: NC_022997_1_2727273_2727899

3. ATP:selenate adenylyltransferase, EC 2.7.7.4
   ATP + Selenate -> H+ + PPi + Adenylylselenate  (cytosol)
   Genes: NC_022997_1_2727905_2728804 and NC_022997_1_2728936_2730165